Galactose metabolism in Clostridium asparagiforme DSM 15981
Subsystem of AGORA 1.03 Clostridium asparagiforme DSM 15981, a genome-scale metabolic model of Clostridium asparagiforme DSM 15981. It holds 6 reactions and 13 genes.

- 2-Dehydro-3-deoxy-D-galactonate + ATP => 2-Dehydro-3-deoxy-D-galactonate 6-phosphate + ADP + proton in the cytosol. 2-dehydro-3-deoxygalactonokinase (EC 2.7.1.178, 2.7.1.58), encoded by 518636.5.peg.1457 or 518636.5.peg.5580 or 518636.5.peg.936.
- D-Glucose 1-phosphate + proton + UTP => Diphosphate + UDPglucose in the cytosol. UTP-glucose-1-phosphate uridylyltransferase (irreversible) (EC 2.7.7.64, 2.7.7.9), no gene assigned.
- UDPglucose <=> UDP-D-galactose(2-) in the cytosol. UDPglucose 4-Epimerase (EC 5.1.3.2), encoded by 518636.5.peg.4490 or 518636.5.peg.5292 or 518636.5.peg.862.
- (2R,3R,4S,5R,6R)-3,4,5-trihydroxy-6-(hydroxymethyl)oxan-2-yl phosphate + proton + UTP <=> Diphosphate + UDP-D-galactose(2-) in the cytosol. Galactose-1-Phosphate Uridylyltransferase (EC 2.7.7.10, 2.7.7.64), encoded by 518636.5.peg.1874.
- Water + Lactose => D-Galactose + D-glucose in the cytosol. b-galactosidase (EC 3.2.1.108, 3.2.1.23), encoded by 518636.5.peg.1702 or 518636.5.peg.2459 or 518636.5.peg.2562 or 518636.5.peg.3719 or 518636.5.peg.5604.
- ATP + D-Galactose => ADP + (2R,3R,4S,5R,6R)-3,4,5-trihydroxy-6-(hydroxymethyl)oxan-2-yl phosphate + proton in the cytosol. Galactokinase, encoded by 518636.5.peg.1958.